One subsystem of AGORA2 Escherichia coli PA24, a genome-scale metabolic model of Escherichia coli PA24, version 2.01: 1129 reactions (part 4 of 6).

reaction | equation | compartment | EC | gene rule | PMID
glycine betaine diffusion extracellular to periplasm | glycine betaine [extracellular space] <-> glycine betaine [periplasm] | several | - | - | -
Glycine betaine transport via ABC system, periplasmatic | ATP [cytosol] + glycine betaine [periplasm] + Water [cytosol] -> ADP [cytosol] + glycine betaine [cytosol] + proton [cytosol] + hydrogenphosphate [cytosol] | several | - | - | -
Glycine betaine transport via proton symport, reversible, periplasmatic | glycine betaine [periplasm] + proton [periplasm] <-> glycine betaine [cytosol] + proton [cytosol] | several | - | - | -
Glycerol 3-phosphate diffusion extracellular to periplasm | Glycerol 3-phosphate [extracellular space] <-> Glycerol 3-phosphate [periplasm] | several | - | - | -
sn-Glycerol 3-phosphate transport via ABC system, periplasmatic | ATP [cytosol] + Glycerol 3-phosphate [periplasm] + Water [cytosol] -> ADP [cytosol] + Glycerol 3-phosphate [cytosol] + proton [cytosol] + hydrogenphosphate [cytosol] | several | 3.6.3.20 | - | -
glycerol-3-phosphate transport in via proton symport irreversible, periplasmatic | Glycerol 3-phosphate [periplasm] + proton [periplasm] -> Glycerol 3-phosphate [cytosol] + proton [cytosol] | several | - | - | -
Gly-Cys diffusion extracellular to periplasm | Gly-Cys [extracellular space] <-> Gly-Cys [periplasm] | several | - | - | -
Gly-Cys ABC transporter, periplasmatic | ATP [cytosol] + Gly-Cys [periplasm] + Water [cytosol] -> ADP [cytosol] + Gly-Cys [cytosol] + proton [cytosol] + hydrogenphosphate [cytosol] | several | - | - | -
Glycerol diffusion extracellular to periplasm | Glycerol [extracellular space] <-> Glycerol [periplasm] | several | - | - | -
Glycerol Transport via Channel, periplasmatic | Glycerol [cytosol] <-> Glycerol [periplasm] | several | - | - | -
Glycyl-L-glutamine diffusion extracellular to periplasm | Glycyl-L-glutamine [extracellular space] <-> Glycyl-L-glutamine [periplasm] | several | - | - | -
Glycyl-L-glutamine transport via ABC system, periplasmatic | ATP [cytosol] + Glycyl-L-glutamine [periplasm] + Water [cytosol] -> ADP [cytosol] + Glycyl-L-glutamine [cytosol] + proton [cytosol] + hydrogenphosphate [cytosol] | several | - | - | -
Glycyl-L-glutamate diffusion extracellular to periplasm | Glycyl-L-glutamate [extracellular space] <-> Glycyl-L-glutamate [periplasm] | several | - | - | -
Glycyl-L-glutamate transport via ABC system, periplasmatic | ATP [cytosol] + Glycyl-L-glutamate [periplasm] + Water [cytosol] -> ADP [cytosol] + Glycyl-L-glutamate [cytosol] + proton [cytosol] + hydrogenphosphate [cytosol] | several | - | - | -
Glycylleucine diffusion extracellular to periplasm | Glycylleucine [extracellular space] <-> Glycylleucine [periplasm] | several | - | - | -
Transport of Glycylleucine by the Apical Pept1 Amino Acid Transporters, periplasmatic | Glycylleucine [periplasm] + proton [periplasm] -> Glycylleucine [cytosol] + proton [cytosol] | several | - | - | -
Glycyl-L-methionine diffusion extracellular to periplasm | Glycyl-L-methionine [extracellular space] <-> Glycyl-L-methionine [periplasm] | several | - | - | -
Glycyl-L-methionine transport via ABC system, periplasmatic | ATP [cytosol] + Glycyl-L-methionine [periplasm] + Water [cytosol] -> ADP [cytosol] + Glycyl-L-methionine [cytosol] + proton [cytosol] + hydrogenphosphate [cytosol] | several | - | - | -
Glycylphenylalanine diffusion extracellular to periplasm | Glycylphenylalanine [extracellular space] <-> Glycylphenylalanine [periplasm] | several | - | - | -
Glycyl-L-phenylalanine transport via ABC system, periplasmatic | ATP [cytosol] + Glycylphenylalanine [periplasm] + Water [cytosol] -> ADP [cytosol] + Glycylphenylalanine [cytosol] + proton [cytosol] + hydrogenphosphate [cytosol] | several | - | - | -
Glycylproline diffusion extracellular to periplasm | Glycylproline [extracellular space] <-> Glycylproline [periplasm] | several | - | - | -
Glycyl-L-proline transport via ABC system, periplasmatic | ATP [cytosol] + Glycylproline [periplasm] + Water [cytosol] -> ADP [cytosol] + Glycylproline [cytosol] + proton [cytosol] + hydrogenphosphate [cytosol] | several | - | - | -
Glycyl-L-tyrosine diffusion extracellular to periplasm | Glycyl-L-tyrosine [extracellular space] <-> Glycyl-L-tyrosine [periplasm] | several | - | - | -
Glycyl-L-tyrosine transport via ABC system, periplasmatic | ATP [cytosol] + Glycyl-L-tyrosine [periplasm] + Water [cytosol] -> ADP [cytosol] + Glycyl-L-tyrosine [cytosol] + proton [cytosol] + hydrogenphosphate [cytosol] | several | - | - | -
Glycine diffusion extracellular to periplasm | Glycine [extracellular space] <-> Glycine [periplasm] | several | - | - | -
Glycine Reversible Transport via Proton Symport, periplasmatic | Glycine [periplasm] + proton [periplasm] <-> Glycine [cytosol] + proton [cytosol] | several | - | - | -
Gemfibrozil 1-O-Beta-Glucuronide diffusion extracellular to periplasm | Gemfibrozil 1-O-Beta-Glucuronide [extracellular space] <-> Gemfibrozil 1-O-Beta-Glucuronide [periplasm] | several | - | - | -
Glucuronate transport in via proton symport Gemfibrozil 1-O-Beta-Glucuronide, periplasmatic | Gemfibrozil 1-O-Beta-Glucuronide [periplasm] + proton [periplasm] -> Gemfibrozil 1-O-Beta-Glucuronide [cytosol] + proton [cytosol] | several | - | - | -
M3 Glucuronide diffusion extracellular to periplasm | M3 Glucuronide [extracellular space] <-> M3 Glucuronide [periplasm] | several | - | - | -
Glucuronate transport in via proton symport M3 Glucuronide, periplasmatic | M3 Glucuronide [periplasm] + proton [periplasm] -> M3 Glucuronide [cytosol] + proton [cytosol] | several | - | - | -
beta-glucuronidase reaction product export Gemfibrozil M3 (Benzoic Acid Metabolite), periplasmatic | Gemfibrozil M3 (Benzoic Acid Metabolite) [cytosol] -> Gemfibrozil M3 (Benzoic Acid Metabolite) [periplasm] | several | - | - | -
Gemfibrozil M3 (Benzoic Acid Metabolite) diffusion extracellular to periplasm | Gemfibrozil M3 (Benzoic Acid Metabolite) [extracellular space] <-> Gemfibrozil M3 (Benzoic Acid Metabolite) [periplasm] | several | - | - | -
M2 Glucuronide diffusion extracellular to periplasm | M2 Glucuronide [extracellular space] <-> M2 Glucuronide [periplasm] | several | - | - | -
Glucuronate transport in via proton symport M2 Glucuronide, periplasmatic | M2 Glucuronide [periplasm] + proton [periplasm] -> M2 Glucuronide [cytosol] + proton [cytosol] | several | - | - | -
beta-glucuronidase reaction product export Gemfibrozil M2 (Benzyl Alcohol Metabolite), periplasmatic | Gemfibrozil M2 (Benzyl Alcohol Metabolite) [cytosol] -> Gemfibrozil M2 (Benzyl Alcohol Metabolite) [periplasm] | several | - | - | -
Gemfibrozil M2 (Benzyl Alcohol Metabolite) diffusion extracellular to periplasm | Gemfibrozil M2 (Benzyl Alcohol Metabolite) [extracellular space] <-> Gemfibrozil M2 (Benzyl Alcohol Metabolite) [periplasm] | several | - | - | -
M1 Glucuronide diffusion extracellular to periplasm | M1 Glucuronide [extracellular space] <-> M1 Glucuronide [periplasm] | several | - | - | -
Glucuronate transport in via proton symport M1 Glucuronide, periplasmatic | M1 Glucuronide [periplasm] + proton [periplasm] -> M1 Glucuronide [cytosol] + proton [cytosol] | several | - | - | -
beta-glucuronidase reaction product export Gemfibrozil M1 (4-Ring Hydroxylated Metabolite), periplasmatic | Gemfibrozil M1 (4-Ring Hydroxylated Metabolite) [cytosol] -> Gemfibrozil M1 (4-Ring Hydroxylated Metabolite) [periplasm] | several | - | - | -
Gemfibrozil M1 (4-Ring Hydroxylated Metabolite) diffusion extracellular to periplasm | Gemfibrozil M1 (4-Ring Hydroxylated Metabolite) [extracellular space] <-> Gemfibrozil M1 (4-Ring Hydroxylated Metabolite) [periplasm] | several | - | - | -
beta-glucuronidase reaction product export Gemfibrozil, periplasmatic | Gemfibrozil [cytosol] -> Gemfibrozil [periplasm] | several | - | - | -
Gemfibrozil diffusion extracellular to periplasm | Gemfibrozil [extracellular space] <-> Gemfibrozil [periplasm] | several | - | - | -
Guanosine diffusion extracellular to periplasm | Guanosine [extracellular space] <-> Guanosine [periplasm] | several | - | - | -
Guanosine Transport in via Proton Symport Reversible, periplasmatic | Guanosine [periplasm] + proton [periplasm] <-> Guanosine [cytosol] + proton [cytosol] | several | - | - | -
glucuronide-thiomethyl-acetaminophen conjugate diffusion extracellular to periplasm | glucuronide-thiomethyl-acetaminophen conjugate [extracellular space] <-> glucuronide-thiomethyl-acetaminophen conjugate [periplasm] | several | - | - | -
Glucuronate transport in via proton symport glucuronide-thiomethyl-acetaminophen conjugate, periplasmatic | glucuronide-thiomethyl-acetaminophen conjugate [periplasm] + proton [periplasm] -> glucuronide-thiomethyl-acetaminophen conjugate [cytosol] + proton [cytosol] | several | - | - | -
Water diffusion extracellular to periplasm | Water [extracellular space] <-> Water [periplasm] | several | - | - | -
H2O Transport via Diffusion, periplasmatic | Water [periplasm] <-> Water [cytosol] | several | - | - | -
hydrogen transport, periplasmatic | Hydrogen [cytosol] <-> Hydrogen [periplasm] | several | - | - | -
Hydrogen diffusion extracellular to periplasm | Hydrogen [extracellular space] <-> Hydrogen [periplasm] | several | - | - | -
Hexadecanoate (n-C16:0) diffusion extracellular to periplasm | Hexadecanoate (n-C16:0) [extracellular space] <-> Hexadecanoate (n-C16:0) [periplasm] | several | - | - | -
Hexadecanoate transport via proton symport, periplasmatic | proton [periplasm] + Hexadecanoate (n-C16:0) [periplasm] -> proton [cytosol] + Hexadecanoate (n-C16:0) [cytosol] | several | - | - | -
hexanesulfonate diffusion extracellular to periplasm | hexanesulfonate [extracellular space] <-> hexanesulfonate [periplasm] | several | - | - | -
hexanesulfonate transport via ABC system, periplasmatic | ATP [cytosol] + Water [cytosol] + hexanesulfonate [periplasm] -> ADP [cytosol] + proton [cytosol] + hexanesulfonate [cytosol] + hydrogenphosphate [cytosol] | several | - | - | -
Mercury (Hg+2) ABC transporter, periplasmatic | ATP [cytosol] + Water [cytosol] + Hg2+ [cytosol] -> ADP [cytosol] + proton [cytosol] + Hg2+ [periplasm] + hydrogenphosphate [cytosol] | several | - | - | -
Hg2+ diffusion extracellular to periplasm | Hg2+ [extracellular space] <-> Hg2+ [periplasm] | several | - | - | -
L-histidine diffusion extracellular to periplasm | L-histidine [extracellular space] <-> L-histidine [periplasm] | several | - | - | -
Transport of L-Histidine by Y+ Transporter, periplasmatic | L-histidine [cytosol] <-> L-histidine [periplasm] | several | - | - | -
L-histidine transport via ABC system, periplasmatic | ATP [cytosol] + Water [cytosol] + L-histidine [periplasm] -> ADP [cytosol] + proton [cytosol] + L-histidine [cytosol] + hydrogenphosphate [cytosol] | several | 3.6.3.21 | - | -
L histidine transport in via proton symport, periplasmatic | proton [periplasm] + L-histidine [periplasm] -> proton [cytosol] + L-histidine [cytosol] | several | - | - | -
Hesperetin 3,7-Diglucuronide diffusion extracellular to periplasm | Hesperetin 3,7-Diglucuronide [extracellular space] <-> Hesperetin 3,7-Diglucuronide [periplasm] | several | - | - | -
Glucuronate transport in via proton symport Hesperetin 3 7-Diglucuronide, periplasmatic | proton [periplasm] + Hesperetin 3,7-Diglucuronide [periplasm] -> proton [cytosol] + Hesperetin 3,7-Diglucuronide [cytosol] | several | - | - | -
Hesperetin 3-O-Glucuronide 7-Sulfate diffusion extracellular to periplasm | Hesperetin 3-O-Glucuronide 7-Sulfate [extracellular space] <-> Hesperetin 3-O-Glucuronide 7-Sulfate [periplasm] | several | - | - | -
Glucuronate transport in via proton symport Hesperetin 3-O-Glucuronide 7-Sulfate, periplasmatic | proton [periplasm] + Hesperetin 3-O-Glucuronide 7-Sulfate [periplasm] -> proton [cytosol] + Hesperetin 3-O-Glucuronide 7-Sulfate [cytosol] | several | - | - | -
Hesperetin 3-O-Glucuronide (Aglycone Of Hesperidin) diffusion extracellular to periplasm | Hesperetin 3-O-Glucuronide (Aglycone Of Hesperidin) [extracellular space] <-> Hesperetin 3-O-Glucuronide (Aglycone Of Hesperidin) [periplasm] | several | - | - | -
Glucuronate transport in via proton symport Hesperetin 3-O-Glucuronide (Aglycone Of Hesperidin), periplasmatic | proton [periplasm] + Hesperetin 3-O-Glucuronide (Aglycone Of Hesperidin) [periplasm] -> proton [cytosol] + Hesperetin 3-O-Glucuronide (Aglycone Of Hesperidin) [cytosol] | several | - | - | -
beta-glucuronidase reaction product export Hesperetin 3-O-Glucuronide (Aglycone Of Hesperidin), periplasmatic | Hesperetin 3-O-Glucuronide (Aglycone Of Hesperidin) [cytosol] -> Hesperetin 3-O-Glucuronide (Aglycone Of Hesperidin) [periplasm] | several | - | - | -
beta-glucuronidase reaction product export Hesperetin 3-O-Sulfate, periplasmatic | Hesperetin 3-O-Sulfate [cytosol] -> Hesperetin 3-O-Sulfate [periplasm] | several | - | - | -
Hesperetin 3-O-Sulfate diffusion extracellular to periplasm | Hesperetin 3-O-Sulfate [extracellular space] <-> Hesperetin 3-O-Sulfate [periplasm] | several | - | - | -
Hesperetin 7-O-Glucuronide 3-Sulfate diffusion extracellular to periplasm | Hesperetin 7-O-Glucuronide 3-Sulfate [extracellular space] <-> Hesperetin 7-O-Glucuronide 3-Sulfate [periplasm] | several | - | - | -
Glucuronate transport in via proton symport Hesperetin 7-O-Glucuronide 3-Sulfate, periplasmatic | proton [periplasm] + Hesperetin 7-O-Glucuronide 3-Sulfate [periplasm] -> proton [cytosol] + Hesperetin 7-O-Glucuronide 3-Sulfate [cytosol] | several | - | - | -
Hesperetin 7-O-Glucuronide (Aglycone Of Hesperidin) diffusion extracellular to periplasm | Hesperetin 7-O-Glucuronide (Aglycone Of Hesperidin) [extracellular space] <-> Hesperetin 7-O-Glucuronide (Aglycone Of Hesperidin) [periplasm] | several | - | - | -
Glucuronate transport in via proton symport Hesperetin 7-O-Glucuronide (Aglycone Of Hesperidin), periplasmatic | proton [periplasm] + Hesperetin 7-O-Glucuronide (Aglycone Of Hesperidin) [periplasm] -> proton [cytosol] + Hesperetin 7-O-Glucuronide (Aglycone Of Hesperidin) [cytosol] | several | - | - | -
beta-glucuronidase reaction product export Hesperetin 7-O-Glucuronide (Aglycone Of Hesperidin), periplasmatic | Hesperetin 7-O-Glucuronide (Aglycone Of Hesperidin) [cytosol] -> Hesperetin 7-O-Glucuronide (Aglycone Of Hesperidin) [periplasm] | several | - | - | -
beta-glucuronidase reaction product export Hesperetin 7-O-Sulfate, periplasmatic | Hesperetin 7-O-Sulfate [cytosol] -> Hesperetin 7-O-Sulfate [periplasm] | several | - | - | -
Hesperetin 7-O-Sulfate diffusion extracellular to periplasm | Hesperetin 7-O-Sulfate [extracellular space] <-> Hesperetin 7-O-Sulfate [periplasm] | several | - | - | -
beta-glucuronidase reaction product export Hesperetin, periplasmatic | Hesperetin [cytosol] -> Hesperetin [periplasm] | several | - | - | -
Hesperetin diffusion extracellular to periplasm | Hesperetin [extracellular space] <-> Hesperetin [periplasm] | several | - | - | -
Hypoxanthine diffusion extracellular to periplasm | Hypoxanthine [extracellular space] <-> Hypoxanthine [periplasm] | several | - | - | -
Hypoxanthine transport irreversible, periplasmatic | Hypoxanthine [periplasm] -> Hypoxanthine [cytosol] | several | - | - | -
proton diffusion extracellular to periplasm | proton [extracellular space] <-> proton [periplasm] | several | - | - | -
ibuprofen acyl glucuronide diffusion extracellular to periplasm | ibuprofen acyl glucuronide [extracellular space] <-> ibuprofen acyl glucuronide [periplasm] | several | - | - | -
Glucuronate transport in via proton symport ibuprofen acyl glucuronide, periplasmatic | proton [periplasm] + ibuprofen acyl glucuronide [periplasm] -> proton [cytosol] + ibuprofen acyl glucuronide [cytosol] | several | - | - | -
beta-glucuronidase reaction product export ibuprofen-S, periplasmatic | ibuprofen-S [cytosol] -> ibuprofen-S [periplasm] | several | - | - | -
ibuprofen-S diffusion extracellular to periplasm | ibuprofen-S [extracellular space] <-> ibuprofen-S [periplasm] | several | - | - | -
L-Idonate diffusion extracellular to periplasm | L-Idonate [extracellular space] <-> L-Idonate [periplasm] | several | - | - | -
L-idonate transport via proton symport, reversible, periplasmatic | proton [periplasm] + L-Idonate [periplasm] <-> proton [cytosol] + L-Idonate [cytosol] | several | 3.6.3 | - | -
L-isoleucine diffusion extracellular to periplasm | L-isoleucine [extracellular space] <-> L-isoleucine [periplasm] | several | - | - | -
L-isoleucine transport via ABC system, periplasmatic | ATP [cytosol] + Water [cytosol] + L-isoleucine [periplasm] -> ADP [cytosol] + proton [cytosol] + L-isoleucine [cytosol] + hydrogenphosphate [cytosol] | several | - | - | -
L-isoleucine reversible transport via proton symport, periplasmatic | proton [periplasm] + L-isoleucine [periplasm] <-> proton [cytosol] + L-isoleucine [cytosol] | several | - | - | -
Indomethacin Glucuronide diffusion extracellular to periplasm | Indomethacin Glucuronide [extracellular space] <-> Indomethacin Glucuronide [periplasm] | several | - | - | -
Glucuronate transport in via proton symport Indomethacin Glucuronide, periplasmatic | proton [periplasm] + Indomethacin Glucuronide [periplasm] -> proton [cytosol] + Indomethacin Glucuronide [cytosol] | several | - | - | -
beta-glucuronidase reaction product export Indomethacin, periplasmatic | Indomethacin [cytosol] -> Indomethacin [periplasm] | several | - | - | -
Indomethacin diffusion extracellular to periplasm | Indomethacin [extracellular space] <-> Indomethacin [periplasm] | several | - | - | -
indole-3-acetate diffusion extracellular to periplasm | indole-3-acetate [extracellular space] <-> indole-3-acetate [periplasm] | several | - | - | -
Indole-3-acetate transport in via proton symport reversible, periplasmatic | proton [periplasm] + indole-3-acetate [periplasm] <-> proton [cytosol] + indole-3-acetate [cytosol] | several | - | - | -
Indole diffusion extracellular to periplasm | Indole [extracellular space] <-> Indole [periplasm] | several | - | - | -
Indole transport via proton symport, reversible, periplasmatic | proton [periplasm] + Indole [periplasm] <-> proton [cytosol] + Indole [cytosol] | several | - | - | -
Inosine diffusion extracellular to periplasm | Inosine [extracellular space] <-> Inosine [periplasm] | several | - | - | -
Inosine Transport in via Proton Symport, Reversible, periplasmatic | proton [periplasm] + Inosine [periplasm] <-> proton [cytosol] + Inosine [cytosol] | several | - | - | -
Indanyl Glucuronide M1 diffusion extracellular to periplasm | Indanyl Glucuronide M1 [extracellular space] <-> Indanyl Glucuronide M1 [periplasm] | several | - | - | -
Glucuronate transport in via proton symport Indanyl Glucuronide M1, periplasmatic | proton [periplasm] + Indanyl Glucuronide M1 [periplasm] -> proton [cytosol] + Indanyl Glucuronide M1 [cytosol] | several | - | - | -
beta-glucuronidase reaction product export Indinavir, periplasmatic | Indinavir [cytosol] -> Indinavir [periplasm] | several | - | - | -
Indinavir diffusion extracellular to periplasm | Indinavir [extracellular space] <-> Indinavir [periplasm] | several | - | - | -
Isethionic acid diffusion extracellular to periplasm | Isethionic acid [extracellular space] <-> Isethionic acid [periplasm] | several | - | - | -
isethionate transport via ABC system, periplasmatic | ATP [cytosol] + Water [cytosol] + Isethionic acid [periplasm] -> ADP [cytosol] + proton [cytosol] + Isethionic acid [cytosol] + hydrogenphosphate [cytosol] | several | - | - | -
Isoniazid diffusion extracellular to periplasm | Isoniazid [extracellular space] <-> Isoniazid [periplasm] | several | - | - | -
Isoniazid permease, periplasmatic | Isoniazid [periplasm] <-> Isoniazid [cytosol] | several | - | - | -
Isosorbide 5-Mononitrate 2-Beta-D-Glucuronide diffusion extracellular to periplasm | Isosorbide 5-Mononitrate 2-Beta-D-Glucuronide [extracellular space] <-> Isosorbide 5-Mononitrate 2-Beta-D-Glucuronide [periplasm] | several | - | - | -
Glucuronate transport in via proton symport Isosorbide 5-Mononitrate 2-Beta-D-Glucuronide, periplasmatic | proton [periplasm] + Isosorbide 5-Mononitrate 2-Beta-D-Glucuronide [periplasm] -> proton [cytosol] + Isosorbide 5-Mononitrate 2-Beta-D-Glucuronide [cytosol] | several | - | - | -
beta-glucuronidase reaction product export Isosorbide 5-Mononitrate, periplasmatic | Isosorbide 5-Mononitrate [cytosol] -> Isosorbide 5-Mononitrate [periplasm] | several | - | - | -
Isosorbide 5-Mononitrate  diffusion extracellular to periplasm | Isosorbide 5-Mononitrate [extracellular space] <-> Isosorbide 5-Mononitrate [periplasm] | several | - | - | -
Ketoprofen Glucuronide diffusion extracellular to periplasm | Ketoprofen Glucuronide [extracellular space] <-> Ketoprofen Glucuronide [periplasm] | several | - | - | -
Glucuronate transport in via proton symport Ketoprofen Glucuronide, periplasmatic | proton [periplasm] + Ketoprofen Glucuronide [periplasm] -> proton [cytosol] + Ketoprofen Glucuronide [cytosol] | several | - | - | -
beta-glucuronidase reaction product export Ketoprofen (2-(3-Benzoylphenyl)Propionic Acid), periplasmatic | Ketoprofen (2-(3-Benzoylphenyl)Propionic Acid) [cytosol] -> Ketoprofen (2-(3-Benzoylphenyl)Propionic Acid) [periplasm] | several | - | - | -
Ketoprofen (2-(3-Benzoylphenyl)Propionic Acid) diffusion extracellular to periplasm | Ketoprofen (2-(3-Benzoylphenyl)Propionic Acid) [extracellular space] <-> Ketoprofen (2-(3-Benzoylphenyl)Propionic Acid) [periplasm] | several | - | - | -
potassium diffusion extracellular to periplasm | potassium [extracellular space] <-> potassium [periplasm] | several | - | - | -
potassium transport via uniport reversible (facilitated diffusion), periplasmatic | potassium [periplasm] <-> potassium [cytosol] | several | - | - | -
potassium proton antiporter irreversible, periplasmatic | proton [periplasm] + potassium [cytosol] -> proton [cytosol] + potassium [periplasm] | several | - | - | -
Lactulose diffusion extracellular to periplasm | Lactulose [extracellular space] <-> Lactulose [periplasm] | several | - | - | -
Lactulose transport via proton symport, periplasmatic | proton [periplasm] + Lactulose [periplasm] <-> proton [cytosol] + Lactulose [cytosol] | several | - | - | -
D-lactate diffusion extracellular to periplasm | D-lactate [extracellular space] <-> D-lactate [periplasm] | several | - | - | -
D-Lactate Transport via Proton Symport, periplasmatic | proton [periplasm] + D-lactate [periplasm] <-> proton [cytosol] + D-lactate [cytosol] | several | - | - | -
L-lactate diffusion extracellular to periplasm | L-lactate [extracellular space] <-> L-lactate [periplasm] | several | - | - | -
L-Lactate Reversible Transport via Proton Symport, periplasmatic | proton [periplasm] + L-lactate [periplasm] <-> proton [cytosol] + L-lactate [cytosol] | several | - | - | -
Lactose diffusion extracellular to periplasm | Lactose [extracellular space] <-> Lactose [periplasm] | several | - | - | -
lactose transport via ABC system (import), periplasmatic | ATP [cytosol] + Water [cytosol] + Lactose [periplasm] -> ADP [cytosol] + proton [cytosol] + Lactose [cytosol] + hydrogenphosphate [cytosol] | several | - | - | -
Lactose transport via proton symport, periplasmatic | proton [periplasm] + Lactose [periplasm] <-> proton [cytosol] + Lactose [cytosol] | several | - | - | -
L-cysteate(1-) diffusion extracellular to periplasm | L-cysteate(1-) [extracellular space] <-> L-cysteate(1-) [periplasm] | several | - | - | -
L-cysteate transport via ABC system, periplasmatic | L-cysteate(1-) [periplasm] + ATP [cytosol] + Water [cytosol] -> L-cysteate(1-) [cytosol] + ADP [cytosol] + proton [cytosol] + hydrogenphosphate [cytosol] | several | - | - | -
L-leucine diffusion extracellular to periplasm | L-leucine [extracellular space] <-> L-leucine [periplasm] | several | - | - | -
L-leucine transport via ABC system, periplasmatic | ATP [cytosol] + Water [cytosol] + L-leucine [periplasm] -> ADP [cytosol] + proton [cytosol] + L-leucine [cytosol] + hydrogenphosphate [cytosol] | several | - | - | -
L-leucine reversible transport via proton symport, periplasmatic | proton [periplasm] + L-leucine [periplasm] <-> proton [cytosol] + L-leucine [cytosol] | several | - | - | -
beta-glucuronidase reaction product export Losartan-E3174/ losartan-M6, periplasmatic | Losartan-E3174/ losartan-M6 [cytosol] -> Losartan-E3174/ losartan-M6 [periplasm] | several | - | - | -
Losartan-E3174/ losartan-M6 diffusion extracellular to periplasm | Losartan-E3174/ losartan-M6 [extracellular space] <-> Losartan-E3174/ losartan-M6 [periplasm] | several | - | - | -
Losartan-N1-glucuronide diffusion extracellular to periplasm | Losartan-N1-glucuronide [extracellular space] <-> Losartan-N1-glucuronide [periplasm] | several | - | - | -
Glucuronate transport in via proton symport Losartan-N1-glucuronide, periplasmatic | proton [periplasm] + Losartan-N1-glucuronide [periplasm] -> proton [cytosol] + Losartan-N1-glucuronide [cytosol] | several | - | - | -
Losartan-M4 (glucuronide derivative) diffusion extracellular to periplasm | Losartan-M4 (glucuronide derivative) [extracellular space] <-> Losartan-M4 (glucuronide derivative) [periplasm] | several | - | - | -
Glucuronate transport in via proton symport Losartan-M4 (glucuronide derivative), periplasmatic | proton [periplasm] + Losartan-M4 (glucuronide derivative) [periplasm] -> proton [cytosol] + Losartan-M4 (glucuronide derivative) [cytosol] | several | - | - | -
Losartan-N2-glucuronide / Losartan-M7 diffusion extracellular to periplasm | Losartan-N2-glucuronide / Losartan-M7 [extracellular space] <-> Losartan-N2-glucuronide / Losartan-M7 [periplasm] | several | - | - | -
Glucuronate transport in via proton symport Losartan-N2-glucuronide / Losartan-M7, periplasmatic | proton [periplasm] + Losartan-N2-glucuronide / Losartan-M7 [periplasm] -> proton [cytosol] + Losartan-N2-glucuronide / Losartan-M7 [cytosol] | several | - | - | -
beta-glucuronidase reaction product export Losartan, periplasmatic | Losartan [cytosol] -> Losartan [periplasm] | several | - | - | -
Losartan diffusion extracellular to periplasm | Losartan [extracellular space] <-> Losartan [periplasm] | several | - | - | -
Maltohexaose diffusion extracellular to periplasm | Maltohexaose [extracellular space] <-> Maltohexaose [periplasm] | several | - | - | -
maltohexaose transport via ABC system, periplasmatic | ATP [cytosol] + Water [cytosol] + Maltohexaose [periplasm] -> ADP [cytosol] + proton [cytosol] + Maltohexaose [cytosol] + hydrogenphosphate [cytosol] | several | - | - | -
maltotriose diffusion extracellular to periplasm | maltotriose [extracellular space] <-> maltotriose [periplasm] | several | - | - | -
Maltotriose transport via ABC system, periplasmatic | ATP [cytosol] + Water [cytosol] + maltotriose [periplasm] -> ADP [cytosol] + proton [cytosol] + maltotriose [cytosol] + hydrogenphosphate [cytosol] | several | 3.6.3 | - | -
Maltose diffusion extracellular to periplasm | Maltose [extracellular space] <-> Maltose [periplasm] | several | - | - | -
maltose transport via ABC system, periplasmatic | ATP [cytosol] + Water [cytosol] + Maltose [periplasm] -> ADP [cytosol] + proton [cytosol] + Maltose [cytosol] + hydrogenphosphate [cytosol] | several | 3.6.3.19 | - | -
maltose transport via PEP:Pyr PTS, periplasmatic | Maltose [periplasm] + Phosphoenolpyruvate [cytosol] -> Maltose 6-phosphate [cytosol] + Pyruvate [cytosol] | several | - | - | -
(S)-malate(2-) diffusion extracellular to periplasm | L-malate [extracellular space] <-> L-malate [periplasm] | several | - | - | -
Malate transport via proton symport (2 H), periplasmatic | 2 proton [periplasm] + L-malate [periplasm] -> 2 proton [cytosol] + L-malate [cytosol] | several | - | - | -
D-Mannose 6-phosphate diffusion extracellular to periplasm | D-Mannose 6-phosphate [extracellular space] <-> D-Mannose 6-phosphate [periplasm] | several | - | - | -
Mannose-6-phosphate transport via phosphate antiport, periplasmatic | D-Mannose 6-phosphate [periplasm] + 2 hydrogenphosphate [cytosol] -> D-Mannose 6-phosphate [cytosol] + 2 hydrogenphosphate [periplasm] | several | - | - | -
mannotriose (beta-1,4) diffusion extracellular to periplasm | mannotriose (beta-1,4) [extracellular space] <-> mannotriose (beta-1,4) [periplasm] | several | - | - | -
mannotriose transport via ABC transporter, periplasmatic | ATP [cytosol] + Water [cytosol] + mannotriose (beta-1,4) [periplasm] -> ADP [cytosol] + proton [cytosol] + mannotriose (beta-1,4) [cytosol] + hydrogenphosphate [cytosol] | several | - | - | -
D-Mannose diffusion extracellular to periplasm | D-Mannose [extracellular space] <-> D-Mannose [periplasm] | several | - | - | -
mannose transport via ABC transporter, periplasmatic | ATP [cytosol] + Water [cytosol] + D-Mannose [periplasm] -> ADP [cytosol] + proton [cytosol] + D-Mannose [cytosol] + hydrogenphosphate [cytosol] | several | - | - | -
D-mannose transport via PEP:Pyr PTS, periplasmatic | D-Mannose [periplasm] + Phosphoenolpyruvate [cytosol] -> D-Mannose 6-phosphate [cytosol] + Pyruvate [cytosol] | several | - | - | -
Midazolam-Glucuronide diffusion extracellular to periplasm | Midazolam-Glucuronide [extracellular space] <-> Midazolam-Glucuronide [periplasm] | several | - | - | -
Glucuronate transport in via proton symport Midazolam-glucuronide, periplasmatic | proton [periplasm] + Midazolam-Glucuronide [periplasm] -> proton [cytosol] + Midazolam-Glucuronide [cytosol] | several | - | - | -
Midazolam Glucuronide diffusion extracellular to periplasm | Midazolam Glucuronide [extracellular space] <-> Midazolam Glucuronide [periplasm] | several | - | - | -
Glucuronate transport in via proton symport Midazolam Glucuronide, periplasmatic | proton [periplasm] + Midazolam Glucuronide [periplasm] -> proton [cytosol] + Midazolam Glucuronide [cytosol] | several | - | - | -
beta-glucuronidase reaction product export Midazolam, periplasmatic | Midazolam [cytosol] -> Midazolam [periplasm] | several | - | - | -
Midazolam diffusion extracellular to periplasm | Midazolam [extracellular space] <-> Midazolam [periplasm] | several | - | - | -
Melibiose diffusion extracellular to periplasm | Melibiose [extracellular space] <-> Melibiose [periplasm] | several | - | - | -
Melibiose transport in via symport, reversible, periplasmatic | proton [periplasm] + Melibiose [periplasm] <-> proton [cytosol] + Melibiose [cytosol] | several | - | - | -
methanol diffusion extracellular to periplasm | methanol [extracellular space] <-> methanol [periplasm] | several | - | - | -
Methanol Diffusion, periplasmatic | methanol [periplasm] <-> methanol [cytosol] | several | - | - | -
L-methionyl-L-alanine diffusion extracellular to periplasm | L-methionyl-L-alanine [extracellular space] <-> L-methionyl-L-alanine [periplasm] | several | - | - | -
L-methionyl-L-alanine transport via ABC system, periplasmatic | ATP [cytosol] + Water [cytosol] + L-methionyl-L-alanine [periplasm] -> ADP [cytosol] + proton [cytosol] + L-methionyl-L-alanine [cytosol] + hydrogenphosphate [cytosol] | several | - | - | -
L-methionine-R-sulfoxide diffusion extracellular to periplasm | L-methionine-R-sulfoxide [extracellular space] <-> L-methionine-R-sulfoxide [periplasm] | several | - | - | -
L-methionine R-oxide transport via ABC system, periplasmatic | ATP [cytosol] + Water [cytosol] + L-methionine-R-sulfoxide [periplasm] -> ADP [cytosol] + proton [cytosol] + L-methionine-R-sulfoxide [cytosol] + hydrogenphosphate [cytosol] | several | - | - | -
L-Methionine Sulfoxide diffusion extracellular to periplasm | L-Methionine Sulfoxide [extracellular space] <-> L-Methionine Sulfoxide [periplasm] | several | - | - | -
L-methionine S-oxide transport via ABC system, periplasmatic | ATP [cytosol] + Water [cytosol] + L-Methionine Sulfoxide [periplasm] -> ADP [cytosol] + proton [cytosol] + L-Methionine Sulfoxide [cytosol] + hydrogenphosphate [cytosol] | several | - | - | -
D-Methionine diffusion extracellular to periplasm | D-Methionine [extracellular space] <-> D-Methionine [periplasm] | several | - | - | -
D-methionine transport via ABC system, periplasmatic | ATP [cytosol] + Water [cytosol] + D-Methionine [periplasm] -> ADP [cytosol] + proton [cytosol] + D-Methionine [cytosol] + hydrogenphosphate [cytosol] | several | - | - | -
L-methionine diffusion extracellular to periplasm | L-methionine [extracellular space] <-> L-methionine [periplasm] | several | - | - | -
magnesium diffusion extracellular to periplasm | magnesium [extracellular space] <-> magnesium [periplasm] | several | - | - | -
magnesium transport via ABC system, periplasmatic | ATP [cytosol] + Water [cytosol] + magnesium [periplasm] -> ADP [cytosol] + proton [cytosol] + magnesium [cytosol] + hydrogenphosphate [cytosol] | several | - | - | -
magnesium transport in/out via permease (no H+), periplasmatic | magnesium [cytosol] <-> magnesium [periplasm] | several | - | - | -
Misonidazole Glucuronide diffusion extracellular to periplasm | Misonidazole Glucuronide [extracellular space] <-> Misonidazole Glucuronide [periplasm] | several | - | - | -
Glucuronate transport in via proton symport Misonidazole Glucuronide, periplasmatic | proton [periplasm] + Misonidazole Glucuronide [periplasm] -> proton [cytosol] + Misonidazole Glucuronide [cytosol] | several | - | - | -
beta-glucuronidase reaction product export Misonidazole, periplasmatic | Misonidazole [cytosol] -> Misonidazole [periplasm] | several | - | - | -
Misonidazole diffusion extracellular to periplasm | Misonidazole [extracellular space] <-> Misonidazole [periplasm] | several | - | - | -
Menaquinone Secretion/ Uptake (Menaquinone 8), periplasmatic | Menaquinone 8 [cytosol] <-> Menaquinone 8 [periplasm] | several | - | - | -
Menaquinone 8 diffusion extracellular to periplasm | Menaquinone 8 [extracellular space] <-> Menaquinone 8 [periplasm] | several | - | - | -
Mn2+ diffusion extracellular to periplasm | Mn2+ [extracellular space] <-> Mn2+ [periplasm] | several | - | - | -
manganese transport in via proton symport, periplasmatic | proton [periplasm] + Mn2+ [periplasm] -> proton [cytosol] + Mn2+ [cytosol] | several | - | - | -
D-Mannitol diffusion extracellular to periplasm | D-Mannitol [extracellular space] <-> D-Mannitol [periplasm] | several | - | - | -

Subsystem: Transport, periplasmatic